Biotin metabolism - Campylobacter fetus subsp. testudinum pet-3
KEGG pathway cfp00780
Organism: Campylobacter fetus subsp. testudinum pet-3 (Prokaryotes > Bacteria > Campylobacterota > Campylobacter)
Genes are placed on KEGG's reference pathway by orthology. The organism may not use every step.
Class: Metabolism > Metabolism of cofactors and vitamins

Pimeloyl-ACP biosynthesis, BioC-BioH pathway, malonyl-ACP => pimeloyl-ACP (module M00572, complete in this genome):
Step 1: Malonyl-[acyl-carrier protein] => Malonyl-[acp] methyl ester. S-Adenosyl-L-methionine + Malonyl-[acyl-carrier protein] <=> S-Adenosyl-L-homocysteine + Malonyl-[acp] methyl ester (R09543, EC 2.1.1.197). Catalysed by malonyl-CoA O-methyltransferase: CR44_00460.
Step 2: Malonyl-[acp] methyl ester => 3-Ketoglutaryl-[acp] methyl ester. Malonyl-[acp] methyl ester + Malonyl-[acyl-carrier protein] <=> 3-Ketoglutaryl-[acp] methyl ester + CO2 + Acyl-carrier protein (R10115, EC 2.3.1.179). Catalysed by 3-oxoacyl-[acyl-carrier-protein] synthase II: CR44_06715.
Step 3: 3-Ketoglutaryl-[acp] methyl ester => 3-Hydroxyglutaryl-[acp] methyl ester. 3-Ketoglutaryl-[acp] methyl ester + NADPH + H+ <=> 3-Hydroxyglutaryl-[acp] methyl ester + NADP+ (R10116, EC 1.1.1.100). Catalysed by 3-oxoacyl-[acyl-carrier protein] reductase: CR44_06705.
Step 4: 3-Hydroxyglutaryl-[acp] methyl ester => Enoylglutaryl-[acp] methyl ester. 3-Hydroxyglutaryl-[acp] methyl ester <=> Enoylglutaryl-[acp] methyl ester + H2O (R10117, EC 4.2.1.59). Catalysed by 3-hydroxyacyl-[acyl-carrier-protein] dehydratase: CR44_01615.
Step 5: Enoylglutaryl-[acp] methyl ester => Glutaryl-[acp] methyl ester. Enoylglutaryl-[acp] methyl ester + NADPH + H+ <=> Glutaryl-[acp] methyl ester + NADP+ (R10118, EC 1.3.1.10). Catalysed by enoyl-[acyl-carrier protein] reductase I: CR44_07035.
Step 6: Glutaryl-[acp] methyl ester => 3-Ketopimeloyl-[acp] methyl ester. Glutaryl-[acp] methyl ester + Malonyl-[acyl-carrier protein] <=> 3-Ketopimeloyl-[acp] methyl ester + CO2 + Acyl-carrier protein (R10119, EC 2.3.1.179). Catalysed by 3-oxoacyl-[acyl-carrier-protein] synthase II: CR44_06715.
Step 7: 3-Ketopimeloyl-[acp] methyl ester => 3-Hydroxypimeloyl-[acp] methyl ester. 3-Ketopimeloyl-[acp] methyl ester + NADPH + H+ <=> 3-Hydroxypimeloyl-[acp] methyl ester + NADP+ (R10120, EC 1.1.1.100). Catalysed by 3-oxoacyl-[acyl-carrier protein] reductase: CR44_06705.
Step 8: 3-Hydroxypimeloyl-[acp] methyl ester => Enoylpimeloyl-[acp] methyl ester. 3-Hydroxypimeloyl-[acp] methyl ester <=> Enoylpimeloyl-[acp] methyl ester + H2O (R10121, EC 4.2.1.59). Catalysed by 3-hydroxyacyl-[acyl-carrier-protein] dehydratase: CR44_01615.
Step 9: Enoylpimeloyl-[acp] methyl ester => Pimeloyl-[acyl-carrier protein] methyl ester. Enoylpimeloyl-[acp] methyl ester + NADPH + H+ <=> Pimeloyl-[acyl-carrier protein] methyl ester + NADP+ (R10122, EC 1.3.1.10). Catalysed by enoyl-[acyl-carrier protein] reductase I: CR44_07035.
Step 10: Pimeloyl-[acyl-carrier protein] methyl ester => Pimeloyl-[acyl-carrier protein]. Pimeloyl-[acyl-carrier protein] methyl ester + H2O <=> Pimeloyl-[acyl-carrier protein] + Methanol (R09725, EC 3.1.1.85). Catalysed by pimeloyl-[acyl-carrier protein] methyl ester esterase: CR44_00465.

Biotin biosynthesis, pimeloyl-ACP/CoA => biotin (module M00123, complete in this genome):
Step 1: Pimeloyl-[acyl-carrier protein] => 8-Amino-7-oxononanoate. Pimeloyl-[acyl-carrier protein] + L-Alanine <=> 8-Amino-7-oxononanoate + Acyl-carrier protein + CO2 (R10124, EC 2.3.1.47). Catalysed by 8-amino-7-oxononanoate synthase: CR44_00470.
Step 2: New starting compound: Pimeloyl-CoA => 8-Amino-7-oxononanoate. Pimeloyl-CoA + L-Alanine <=> 8-Amino-7-oxononanoate + CoA + CO2 (R03210, EC 2.3.1.47). Catalysed by 8-amino-7-oxononanoate synthase: CR44_00470.
Step 3: 8-Amino-7-oxononanoate => 7,8-Diaminononanoate. S-Adenosyl-L-methionine + 8-Amino-7-oxononanoate <=> S-Adenosyl-4-methylthio-2-oxobutanoate + 7,8-Diaminononanoate (R03231, EC 2.6.1.62). Catalysed by adenosylmethionine---8-amino-7-oxononanoate aminotransferase: CR44_02625.
Step 4: 7,8-Diaminononanoate => Dethiobiotin. ATP + 7,8-Diaminononanoate + CO2 <=> ADP + Orthophosphate + Dethiobiotin (R03182, EC 6.3.3.3). Catalysed by dethiobiotin synthetase: CR44_00455.
Step 5: Dethiobiotin => Biotin. Dethiobiotin + Sulfur donor + 2 S-Adenosyl-L-methionine + 2 e- + 2 H+ <=> Biotin + 2 L-Methionine + 2 5'-Deoxyadenosine (R01078, EC 2.8.1.6). Catalysed by biotin synthase: CR44_00940.

Further reactions:
* 8-Amino-7-(carboxyamino)nonanoate => Dethiobiotin. 8-Amino-7-(carboxyamino)nonanoate + ATP <=> Dethiobiotin + ADP + Orthophosphate (R12934, EC 6.3.3.3). Catalysed by dethiobiotin synthetase: CR44_00455.
* Biotin => Biotinyl-5'-AMP. ATP + Biotin <=> Diphosphate + Biotinyl-5'-AMP (R01074, EC 6.3.4.15). Catalysed by BirA family transcriptional regulator, biotin operon repressor / biotin---[acetyl-CoA-carboxylase] ligase: CR44_07565.
* Biotinyl-5'-AMP => Holo-[carboxylase]. Biotinyl-5'-AMP + Apo-[carboxylase] <=> AMP + Holo-[carboxylase] (R05145, EC 6.3.4.15). Catalysed by BirA family transcriptional regulator, biotin operon repressor / biotin---[acetyl-CoA-carboxylase] ligase: CR44_07565.

Modules complete in this genome:
* Biotin biosynthesis, pimeloyl-ACP/CoA => biotin (M00123)
* Pimeloyl-ACP biosynthesis, BioC-BioH pathway, malonyl-ACP => pimeloyl-ACP (M00572)
